One subsystem of AGORA2 Enterococcus faecalis B2207, a genome-scale metabolic model of Enterococcus faecalis B2207, version 2.01: 176 reactions and 178 genes (part 1 of 2).

1. 1,5-Diaminopentane (cadaverine) export
   1,5-Diaminopentane [cytosol] → 1,5-Diaminopentane [extracellular space]

2. 2-Oxobutanoate transport via proton symport, reversible
   2-Oxobutanoate [extracellular space] + H+ [extracellular space] ⇌ 2-Oxobutanoate [cytosol] + H+ [cytosol]

3. 4-aminobenzoic acid transport via proton symport
   4-Aminobenzoate [extracellular space] + H+ [extracellular space] → 4-Aminobenzoate [cytosol] + H+ [cytosol]

4. 5-Fluorouracil transport via Faciliated Diffusion
   5-Fluorouracil [extracellular space] ⇌ 5-Fluorouracil [cytosol]

5. Acetaldehyde Reversible Transport
   Acetaldehyde [extracellular space] ⇌ Acetaldehyde [cytosol]

6. N-acetylglucosamine transport via proton symport irreversible
   N-acetyl-D-glucosamine [extracellular space] + H+ [extracellular space] → N-acetyl-D-glucosamine [cytosol] + H+ [cytosol]

7. N-Acetyl-D-glucosamine transport via PEP:Pyr PTS, EC 2.7.1.69
   N-acetyl-D-glucosamine [extracellular space] + Phosphoenolpyruvate [cytosol] → N-acetyl-D-glucosamine 6-phosphate(2-) [cytosol] + Pyruvate [cytosol]
   Genes: (S9Q_RS05510 or S9Q_RS05515 or S9Q_RS10015) and (S9Q_RS05510 or S9Q_RS05515 or S9Q_RS10015) and unknown gene and S9Q_RS06345

8. Transport of Pyruvate Reversible via Proton Symport
   H+ [extracellular space] + Pyruvate [extracellular space] ⇌ H+ [cytosol] + Pyruvate [cytosol]

9. R acetoin diffusion
   (R)-Acetoin [extracellular space] ⇌ (R)-Acetoin [cytosol]

10. acetate transporter
   Acetate [extracellular space] ⇌ Acetate [cytosol]

11. adenine transport in via proton symport
   Adenine [extracellular space] + H+ [extracellular space] → Adenine [cytosol] + H+ [cytosol]

12. Adenosine Transport Cnt3
   Adenosine [extracellular space] + H+ [extracellular space] ⇌ Adenosine [cytosol] + H+ [cytosol]

13. Adenosylcobalamin transport via ABC system
   Adenosylcobalamin [extracellular space] + ATP [cytosol] + H2O [cytosol] → Adenosylcobalamin [cytosol] + ADP [cytosol] + H+ [cytosol] + phosphate [cytosol]
   Genes: 1157354.3.1452_54.peg or 1157354.3.1453_56.peg

14. L-alanyl-L-aspartate transport via ABC system
   L-alanyl-L-aspartate [extracellular space] + ATP [cytosol] + H2O [cytosol] → ADP [cytosol] + L-alanyl-L-aspartate [cytosol] + H+ [cytosol] + phosphate [cytosol]
   Genes: (S9Q_RS07320 or S9Q_RS16410) or (S9Q_RS16400 or S9Q_RS07310) or (S9Q_RS07315 or S9Q_RS16415) or (S9Q_RS16135 or S9Q_RS10005 or S9Q_RS08150 or S9Q_RS16395 or S9Q_RS03865 or S9Q_RS14670 or S9Q_RS07295 or S9Q_RS11360 or S9Q_RS06830 or S9Q_RS16290)

15. L-alanyl-L-glutamine transport via ABC system
   L-alanyl-L-glutamine [extracellular space] + ATP [cytosol] + H2O [cytosol] → ADP [cytosol] + L-alanyl-L-glutamine [cytosol] + H+ [cytosol] + phosphate [cytosol]
   Genes: (S9Q_RS07320 or S9Q_RS16410) or (S9Q_RS07310 or S9Q_RS16400) or (S9Q_RS16415 or S9Q_RS07315) or (S9Q_RS16135 or S9Q_RS10005 or S9Q_RS08150 or S9Q_RS03865 or S9Q_RS16395 or S9Q_RS07295 or S9Q_RS11360 or S9Q_RS14670 or S9Q_RS06830 or S9Q_RS16290)

16. L-alanyl-L-glutamate transport via ABC system
   L-alanyl-L-glutamate [extracellular space] + ATP [cytosol] + H2O [cytosol] → ADP [cytosol] + L-alanyl-L-glutamate [cytosol] + H+ [cytosol] + phosphate [cytosol]
   Genes: (S9Q_RS16410 or S9Q_RS07320) or (S9Q_RS16400 or S9Q_RS07310) or (S9Q_RS07315 or S9Q_RS16415) or (S9Q_RS16395 or S9Q_RS03865 or S9Q_RS08150 or S9Q_RS16135 or S9Q_RS10005 or S9Q_RS16290 or S9Q_RS06830 or S9Q_RS14670 or S9Q_RS11360 or S9Q_RS07295)

17. L-alanylglycine transport via ABC system
   L-alanylglycine [extracellular space] + ATP [cytosol] + H2O [cytosol] → ADP [cytosol] + L-alanylglycine [cytosol] + H+ [cytosol] + phosphate [cytosol]
   Genes: (S9Q_RS16410 or S9Q_RS07320) or (S9Q_RS16400 or S9Q_RS07310) or (S9Q_RS16415 or S9Q_RS07315) or (S9Q_RS14670 or S9Q_RS07295 or S9Q_RS11360 or S9Q_RS16290 or S9Q_RS06830 or S9Q_RS16135 or S9Q_RS10005 or S9Q_RS16395 or S9Q_RS03865 or S9Q_RS08150)

18. L-alanyl-L-histidine transport via ABC system
   L-alanyl-L-histidine [extracellular space] + ATP [cytosol] + H2O [cytosol] → ADP [cytosol] + L-alanyl-L-histidine [cytosol] + H+ [cytosol] + phosphate [cytosol]
   Genes: (S9Q_RS16410 or S9Q_RS07320) or (S9Q_RS07310 or S9Q_RS16400) or (S9Q_RS07315 or S9Q_RS16415) or (S9Q_RS06830 or S9Q_RS16290 or S9Q_RS11360 or S9Q_RS07295 or S9Q_RS14670 or S9Q_RS08150 or S9Q_RS03865 or S9Q_RS16395 or S9Q_RS16135 or S9Q_RS10005)

19. L-alanyl-L-leucine transport via ABC system
   L-alanyl-L-leucine [extracellular space] + ATP [cytosol] + H2O [cytosol] → ADP [cytosol] + L-alanyl-L-leucine [cytosol] + H+ [cytosol] + phosphate [cytosol]
   Genes: (S9Q_RS07320 or S9Q_RS16410) or (S9Q_RS16400 or S9Q_RS07310) or (S9Q_RS07315 or S9Q_RS16415) or (S9Q_RS16395 or S9Q_RS03865 or S9Q_RS08150 or S9Q_RS16135 or S9Q_RS10005 or S9Q_RS16290 or S9Q_RS06830 or S9Q_RS14670 or S9Q_RS07295 or S9Q_RS11360)

20. Transport of Alanine via Pat4
   L-alanine [extracellular space] ⇌ L-alanine [cytosol]
   Genes: 1157354.3.1004.peg

21. L-alanyl-L-threonine transport via ABC system
   L-alanyl-L-threonine [extracellular space] + ATP [cytosol] + H2O [cytosol] → ADP [cytosol] + L-alanyl-L-threonine [cytosol] + H+ [cytosol] + phosphate [cytosol]
   Genes: (S9Q_RS16410 or S9Q_RS07320) or (S9Q_RS07310 or S9Q_RS16400) or (S9Q_RS16415 or S9Q_RS07315) or (S9Q_RS16135 or S9Q_RS10005 or S9Q_RS16395 or S9Q_RS03865 or S9Q_RS08150 or S9Q_RS14670 or S9Q_RS07295 or S9Q_RS11360 or S9Q_RS16290 or S9Q_RS06830)

22. Allatoin transport in via proton symport
   Allantoin [extracellular space] + H+ [extracellular space] ⇌ Allantoin [cytosol] + H+ [cytosol]
   Genes: S9Q_RS17115 or S9Q_RS15935

23. arbutin transport via PEP:Pyr PTS
   Arbutin [extracellular space] + Phosphoenolpyruvate [cytosol] → Arbutin 6-phosphate [cytosol] + Pyruvate [cytosol]
   Genes: (S9Q_RS10445 or S9Q_RS13845 or S9Q_RS10465 or S9Q_RS04605) and unknown gene and S9Q_RS06345 and (S9Q_RS10465 or S9Q_RS10445 or S9Q_RS13845 or S9Q_RS04605) and (S9Q_RS10465 or S9Q_RS10445 or S9Q_RS13845 or S9Q_RS04605)

24. L-arabinose transport via ABC system, EC 3.6.3.17
   L-arabinose [extracellular space] + ATP [cytosol] + H2O [cytosol] → ADP [cytosol] + L-arabinose [cytosol] + H+ [cytosol] + phosphate [cytosol]
   Genes: (S9Q_RS12840 and S9Q_RS12845 and S9Q_RS12850) or S9Q_RS07450

25. L-arginine transport via ABC system, EC 3.6.3.21
   L-arginine [extracellular space] + ATP [cytosol] + H2O [cytosol] → ADP [cytosol] + L-arginine [cytosol] + H+ [cytosol] + phosphate [cytosol]
   Genes: 1157354.3.796_30.peg

26. Y+Lat2 Utilized Transport
   L-arginine [extracellular space] + Ornithine [cytosol] ⇌ L-arginine [cytosol] + Ornithine [extracellular space]
   Genes: 1157354.3.144.peg

27. L arginine transport in via proton symport
   L-arginine [extracellular space] + H+ [extracellular space] → L-arginine [cytosol] + H+ [cytosol]

28. arsenobetaine transport in via ABC system
   Arsenobetaine [extracellular space] + ATP [cytosol] + H2O [cytosol] → ADP [cytosol] + Arsenobetaine [cytosol] + H+ [cytosol] + phosphate [cytosol]
   Genes: S9Q_RS14035 and S9Q_RS14040 and S9Q_RS14040

29. L-asparagine reversible transport via proton symport
   L-asparagine [extracellular space] + H+ [extracellular space] ⇌ L-asparagine [cytosol] + H+ [cytosol]

30. L-aspartate reversible transport via proton symport
   L-aspartate [extracellular space] + H+ [extracellular space] ⇌ L-aspartate [cytosol] + H+ [cytosol]

31. Calcium transport via proton antiport, irreversible
   calcium(2+) [extracellular space] + H+ [cytosol] → calcium(2+) [cytosol] + H+ [extracellular space]

32. Cob(1)alamin transport via ABC system, EC 3.6.3.33
   ATP [cytosol] + Cob(I)alamin [extracellular space] + H2O [cytosol] → ADP [cytosol] + Cob(I)alamin [cytosol] + H+ [cytosol] + phosphate [cytosol]
   Genes: S9Q_RS10620 and S9Q_RS10610 and S9Q_RS10615 and unknown gene

33. Cob(II)alamin transport via ABC system
   ATP [cytosol] + Cob(II)alamin [extracellular space] + H2O [cytosol] → ADP [cytosol] + Cob(II)alamin [cytosol] + H+ [cytosol] + phosphate [cytosol]
   Genes: S9Q_RS10620 and S9Q_RS10615 and S9Q_RS10610

34. cadmium transport out via ABC system, EC 3.6.3.3, 3.6.3.46
   ATP [cytosol] + Cadmium [cytosol] + H2O [cytosol] → ADP [cytosol] + Cadmium [extracellular space] + H+ [cytosol] + phosphate [cytosol]
   Genes: S9Q_RS07125 or S9Q_RS09825 or S9Q_RS13965 or S9Q_RS06570

35. cellobiose transport via PEPPyr PTS
   cellobiose [extracellular space] + Phosphoenolpyruvate [cytosol] → 6-Phospho-beta-D-glucosyl-(1,4)-D-glucose [cytosol] + Pyruvate [cytosol]
   Genes: ((S9Q_RS07825 or S9Q_RS04710 or S9Q_RS08615 or S9Q_RS06950 or S9Q_RS10105 or S9Q_RS07855 or S9Q_RS16715) and (S9Q_RS07850 or S9Q_RS16710)) or (S9Q_RS08610 or S9Q_RS07820 or S9Q_RS11255 or S9Q_RS07845 or S9Q_RS16720)

36. L-cysteinylglycine transport via ABC system
   ATP [cytosol] + L-cysteinylglycine [extracellular space] + H2O [cytosol] → ADP [cytosol] + L-cysteinylglycine [cytosol] + H+ [cytosol] + phosphate [cytosol]
   Genes: (S9Q_RS16410 or S9Q_RS07320) or (S9Q_RS16400 or S9Q_RS07310) or (S9Q_RS07315 or S9Q_RS16415) or (S9Q_RS16290 or S9Q_RS06830 or S9Q_RS14670 or S9Q_RS11360 or S9Q_RS07295 or S9Q_RS16395 or S9Q_RS03865 or S9Q_RS08150 or S9Q_RS16135 or S9Q_RS10005)

37. choline transport via ABC system
   ATP [cytosol] + Choline [extracellular space] + H2O [cytosol] → ADP [cytosol] + Choline [cytosol] + H+ [cytosol] + phosphate [cytosol]
   Genes: S9Q_RS07090 and S9Q_RS07085 and S9Q_RS07080 and S9Q_RS07075

38. Choline ABC transport
   ATP [cytosol] + Choline sulfate [extracellular space] + H2O [cytosol] → ADP [cytosol] + Choline sulfate [cytosol] + H+ [cytosol] + phosphate [cytosol]
   Genes: S9Q_RS07085 and S9Q_RS07080 and S9Q_RS07075 and S9Q_RS07090

39. citrate transport in via proton symport
   Citrate [extracellular space] + H+ [extracellular space] → Citrate [cytosol] + H+ [cytosol]

40. CO2 Transporter via Diffusion
   CO2 [extracellular space] ⇌ CO2 [cytosol]

41. cobalt transport in/out via permease (no H+)
   Co2+ [cytosol] ⇌ Co2+ [extracellular space]
   Genes: S9Q_RS07695

42. L-carnitine transport via ABC system
   ATP [cytosol] + L-Carnitine [extracellular space] + H2O [cytosol] → ADP [cytosol] + L-Carnitine [cytosol] + H+ [cytosol] + phosphate [cytosol]
   Genes: S9Q_RS07090 and S9Q_RS07080 and S9Q_RS07085 and S9Q_RS07075

43. cytosine transport in via proton symport
   cytosine [extracellular space] + H+ [extracellular space] → cytosine [cytosol] + H+ [cytosol]
   Genes: S9Q_RS17115

44. Crotono-betaine ABC transport
   ATP [cytosol] + crotonobetaine [extracellular space] + H2O [cytosol] → ADP [cytosol] + crotonobetaine [cytosol] + H+ [cytosol] + phosphate [cytosol]
   Genes: S9Q_RS14035 and S9Q_RS14040 and S9Q_RS14040

45. L-cysteine reversible transport via proton symport
   L-cysteine [extracellular space] + H+ [extracellular space] ⇌ L-cysteine [cytosol] + H+ [cytosol]

46. Gemcitabine (2,2-difluorodeoxycytidine) Purine nucleoside ABC transporter
   ATP [cytosol] + Gemcitabine [extracellular space] + H2O [cytosol] → ADP [cytosol] + Gemcitabine [cytosol] + H+ [cytosol] + phosphate [cytosol]
   Genes: 1157354.3.165_22.peg or 1157354.3.166_23.peg or 1157354.3.167_24.peg or 1157354.3.168_25.peg

47. 2,2-Difluorodeoxyuridine export
   2,2-Difluorodeoxyuridine [cytosol] → 2,2-Difluorodeoxyuridine [extracellular space]
   Genes: 1157354.3.165_22.peg or 1157354.3.166_23.peg or 1157354.3.167_24.peg or 1157354.3.168_25.peg

48. L-Dopa/Dopamine antiport
   L-dopa [extracellular space] + Dopamine [cytosol] ⇌ L-dopa [cytosol] + Dopamine [extracellular space]
   Genes: 1157354.3.536.peg

49. L-Dopa/Dopamine antiport via Na+ and proton
   L-dopa [extracellular space] + Dopamine [cytosol] + H+ [cytosol] + Sodium [extracellular space] ⇌ L-dopa [cytosol] + Dopamine [extracellular space] + H+ [extracellular space] + Sodium [cytosol]
   Genes: 1157354.3.537.peg

50. Deoxyribose transport via ABC system
   ATP [cytosol] + 2-deoxy-D-ribose [extracellular space] + H2O [cytosol] → ADP [cytosol] + 2-deoxy-D-ribose [cytosol] + H+ [cytosol] + phosphate [cytosol]
   Genes: unknown gene and S9Q_RS15750 and unknown genes

51. Ethanolamine transport in via proton symport
   Ethanolamine [extracellular space] + H+ [extracellular space] → Ethanolamine [cytosol] + H+ [cytosol]
   Genes: S9Q_RS10520

52. ethanol reversible transport via proton symport
   Ethanol [extracellular space] + H+ [extracellular space] ⇌ Ethanol [cytosol] + H+ [cytosol]

53. 5-fluorocytosine transport via Faciliated Diffusion
   5-Fluorocytosine [extracellular space] ⇌ 5-Fluorocytosine [cytosol]

54. iron (II) transport via ABC system
   ATP [cytosol] + Fe2+ [extracellular space] + H2O [cytosol] → ADP [cytosol] + Fe2+ [cytosol] + H+ [cytosol] + phosphate [cytosol]
   Genes: S9Q_RS05255

55. iron (III) transport via ABC system, EC 3.6.3.30
   ATP [cytosol] + Fe3+ [extracellular space] + H2O [cytosol] → ADP [cytosol] + Fe3+ [cytosol] + H+ [cytosol] + phosphate [cytosol]

56. Ferrichrome transport via ABC module
   ATP [cytosol] + Ferrichrome [extracellular space] + H2O [cytosol] → ADP [cytosol] + Ferrichrome [cytosol] + H+ [cytosol] + phosphate [cytosol]
   Genes: ((S9Q_RS16310 or S9Q_RS16305) and S9Q_RS16295 and S9Q_RS16300) or unknown genes and S9Q_RS04225)

57. Folate Transport by ABCa11
   ATP [cytosol] + Folate [cytosol] + H2O [cytosol] → ADP [cytosol] + Folate [extracellular space] + H+ [cytosol] + phosphate [cytosol]
   Genes: 1157354.3.843_25.peg

58. Folate secretion
   Folate [cytosol] → Folate [extracellular space]

59. formate transport in via proton symport
   Formate [extracellular space] + H+ [extracellular space] ⇌ Formate [cytosol] + H+ [cytosol]
   Genes: S9Q_RS16240 or S9Q_RS09755

60. D-fructose transport via PEP:Pyr PTS
   D-Fructose [extracellular space] + Phosphoenolpyruvate [cytosol] → D-Fructose 1-phosphate [cytosol] + Pyruvate [cytosol]
   Genes: unknown gene and (S9Q_RS10040 or S9Q_RS10030 or S9Q_RS06375) and (S9Q_RS06375 or S9Q_RS10035 or S9Q_RS10040 or S9Q_RS10030) and S9Q_RS06345 and (S9Q_RS06375 or S9Q_RS10030 or S9Q_RS10040)

61. Transport of D-Fructose via Uniport
   D-Fructose [extracellular space] ⇌ D-Fructose [cytosol]

62. Galactitol transport via PEP:Pyr PTS
   galactitol [extracellular space] + Phosphoenolpyruvate [cytosol] → Galactitol 1-phosphate [cytosol] + Pyruvate [cytosol]
   Genes: unknown genes and S9Q_RS06345

63. D-galactose transport via ABC system, EC 3.6.3.17
   ATP [cytosol] + D-Galactose [extracellular space] + H2O [cytosol] → ADP [cytosol] + D-Galactose [cytosol] + H+ [cytosol] + phosphate [cytosol]

64. Galactose Transport (Uniport)
   D-Galactose [extracellular space] ⇌ D-Galactose [cytosol]

65. D-glucosamine transport via PEP:Pyr PTS
   D-Glucosamine [extracellular space] + Phosphoenolpyruvate [cytosol] → D-Glucosamine 6-phosphate [cytosol] + Pyruvate [cytosol]
   Genes: S9Q_RS06345 and unknown gene

66. gbbtn[c] ABC transport
   ATP [cytosol] + gamma-butyrobetaine [extracellular space] + H2O [cytosol] → ADP [cytosol] + gamma-butyrobetaine [cytosol] + H+ [cytosol] + phosphate [cytosol]
   Genes: S9Q_RS14040 and S9Q_RS14035 and S9Q_RS14040

67. D-gluconate transport via proton symport, reversible
   D-gluconate [extracellular space] + H+ [extracellular space] ⇌ D-gluconate [cytosol] + H+ [cytosol]

68. D-glucose transport via ABC system, EC 3.6.3.17
   ATP [cytosol] + D-glucose [extracellular space] + H2O [cytosol] → ADP [cytosol] + D-glucose [cytosol] + H+ [cytosol] + phosphate [cytosol]
   Genes: (S9Q_RS12840 and S9Q_RS12845 and S9Q_RS12850) or S9Q_RS07450

69. D-glucose transport via PEP:Pyr PTS
   D-glucose [extracellular space] + Phosphoenolpyruvate [cytosol] → D-Glucose 6-phosphate [cytosol] + Pyruvate [cytosol]
   Genes: unknown genes and S9Q_RS13235) or (S9Q_RS13235 and unknown gene and S9Q_RS06345 and unknown genes or ((S9Q_RS03715 or S9Q_RS07545) and (S9Q_RS03715 or S9Q_RS07545))

70. L-glutamine transport via ABC system, EC 3.6.3.21
   ATP [cytosol] + L-glutamine [extracellular space] + H2O [cytosol] → ADP [cytosol] + L-glutamine [cytosol] + H+ [cytosol] + phosphate [cytosol]
   Genes: 1157354.3.1486_24.peg

71. L-glutamate transport via proton symport, reversible
   L-glutamate [extracellular space] + H+ [extracellular space] ⇌ L-glutamate [cytosol] + H+ [cytosol]
   Genes: S9Q_RS04880

72. Glycyl-L-asparagine transport via ABC system
   ATP [cytosol] + Glycyl-L-asparagine [extracellular space] + H2O [cytosol] → ADP [cytosol] + Glycyl-L-asparagine [cytosol] + H+ [cytosol] + phosphate [cytosol]
   Genes: (S9Q_RS07320 or S9Q_RS16410) or (S9Q_RS16400 or S9Q_RS07310) or (S9Q_RS07315 or S9Q_RS16415) or (S9Q_RS16135 or S9Q_RS10005 or S9Q_RS03865 or S9Q_RS16395 or S9Q_RS08150 or S9Q_RS07295 or S9Q_RS11360 or S9Q_RS14670 or S9Q_RS16290 or S9Q_RS06830)

73. Glycyl-L-aspartate transport via ABC system
   ATP [cytosol] + Glycyl-L-aspartate [extracellular space] + H2O [cytosol] → ADP [cytosol] + Glycyl-L-aspartate [cytosol] + H+ [cytosol] + phosphate [cytosol]
   Genes: (S9Q_RS07320 or S9Q_RS16410) or (S9Q_RS16400 or S9Q_RS07310) or (S9Q_RS16415 or S9Q_RS07315) or (S9Q_RS06830 or S9Q_RS16290 or S9Q_RS11360 or S9Q_RS07295 or S9Q_RS14670 or S9Q_RS08150 or S9Q_RS03865 or S9Q_RS16395 or S9Q_RS16135 or S9Q_RS10005)

74. Glycine betaine transport via ABC system
   ATP [cytosol] + glycine betaine [extracellular space] + H2O [cytosol] → ADP [cytosol] + glycine betaine [cytosol] + H+ [cytosol] + phosphate [cytosol]
   Genes: (S9Q_RS14040 and S9Q_RS14040 and S9Q_RS14035) or S9Q_RS06140 or S9Q_RS06145 or S9Q_RS14035

75. Gly-Cys ABC transporter
   ATP [cytosol] + Gly-Cys [extracellular space] + H2O [cytosol] → ADP [cytosol] + Gly-Cys [cytosol] + H+ [cytosol] + phosphate [cytosol]
   Genes: (S9Q_RS16410 or S9Q_RS07320) or (S9Q_RS16400 or S9Q_RS07310) or (S9Q_RS07315 or S9Q_RS16415) or (S9Q_RS14670 or S9Q_RS11360 or S9Q_RS07295 or S9Q_RS16290 or S9Q_RS06830 or S9Q_RS10005 or S9Q_RS16135 or S9Q_RS16395 or S9Q_RS03865 or S9Q_RS08150)

76. Glycerol Transport via Channel
   Glycerol [cytosol] ⇌ Glycerol [extracellular space]
   Genes: S9Q_RS11785

77. Glycyl-L-glutamine transport via ABC system
   ATP [cytosol] + Glycyl-L-glutamine [extracellular space] + H2O [cytosol] → ADP [cytosol] + Glycyl-L-glutamine [cytosol] + H+ [cytosol] + phosphate [cytosol]
   Genes: (S9Q_RS16410 or S9Q_RS07320) or (S9Q_RS16400 or S9Q_RS07310) or (S9Q_RS16415 or S9Q_RS07315) or (S9Q_RS11360 or S9Q_RS07295 or S9Q_RS14670 or S9Q_RS16290 or S9Q_RS06830 or S9Q_RS10005 or S9Q_RS16135 or S9Q_RS03865 or S9Q_RS16395 or S9Q_RS08150)

78. Glycyl-L-glutamate transport via ABC system
   ATP [cytosol] + Glycyl-L-glutamate [extracellular space] + H2O [cytosol] → ADP [cytosol] + Glycyl-L-glutamate [cytosol] + H+ [cytosol] + phosphate [cytosol]
   Genes: (S9Q_RS16410 or S9Q_RS07320) or (S9Q_RS16400 or S9Q_RS07310) or (S9Q_RS07315 or S9Q_RS16415) or (S9Q_RS06830 or S9Q_RS16290 or S9Q_RS07295 or S9Q_RS11360 or S9Q_RS14670 or S9Q_RS08150 or S9Q_RS03865 or S9Q_RS16395 or S9Q_RS16135 or S9Q_RS10005)

79. Transport of Glycylleucine by the Apical Pept1 Amino Acid Transporters
   Glycylleucine [extracellular space] + H+ [extracellular space] → Glycylleucine [cytosol] + H+ [cytosol]
   Genes: (S9Q_RS16410 or S9Q_RS07320) or (S9Q_RS16400 or S9Q_RS07310) or (S9Q_RS16415 or S9Q_RS07315) or (S9Q_RS11360 or S9Q_RS07295 or S9Q_RS14670 or S9Q_RS16290 or S9Q_RS06830 or S9Q_RS16135 or S9Q_RS10005 or S9Q_RS03865 or S9Q_RS16395 or S9Q_RS08150)

80. Glycyl-L-methionine transport via ABC system
   ATP [cytosol] + Glycyl-L-methionine [extracellular space] + H2O [cytosol] → ADP [cytosol] + Glycyl-L-methionine [cytosol] + H+ [cytosol] + phosphate [cytosol]
   Genes: (S9Q_RS07320 or S9Q_RS16410) or (S9Q_RS16400 or S9Q_RS07310) or (S9Q_RS16415 or S9Q_RS07315) or (S9Q_RS16290 or S9Q_RS06830 or S9Q_RS11360 or S9Q_RS07295 or S9Q_RS14670 or S9Q_RS03865 or S9Q_RS16395 or S9Q_RS08150 or S9Q_RS16135 or S9Q_RS10005)

81. Glycyl-L-phenylalanine transport via ABC system
   ATP [cytosol] + Glycylphenylalanine [extracellular space] + H2O [cytosol] → ADP [cytosol] + Glycylphenylalanine [cytosol] + H+ [cytosol] + phosphate [cytosol]
   Genes: (S9Q_RS16410 or S9Q_RS07320) or (S9Q_RS07310 or S9Q_RS16400) or (S9Q_RS07315 or S9Q_RS16415) or (S9Q_RS14670 or S9Q_RS11360 or S9Q_RS07295 or S9Q_RS16290 or S9Q_RS06830 or S9Q_RS16135 or S9Q_RS10005 or S9Q_RS16395 or S9Q_RS03865 or S9Q_RS08150)

Subsystem: Transport, extracellular